Pathway: Glycolysis / Gluconeogenesis - Rickettsia conorii subsp. heilongjiangensis
KEGG pathway rhe00010
Organism: Rickettsia conorii subsp. heilongjiangensis (Prokaryotes > Bacteria > Alphaproteobacteria > Rickettsia)
Genes are placed on KEGG's reference pathway by orthology. The organism may not use every step.
Only part of this genome's gene assignments is listed here.
Class: Metabolism > Carbohydrate metabolism

Glycolysis is the process of converting glucose into pyruvate and generating small amounts of ATP (energy) and NADH (reducing power). It is a central pathway that produces important precursor metabolites: six-carbon compounds of glucose-6P and fructose-6P and three-carbon compounds of glycerone-P, glyceraldehyde-3P, glycerate-3P, phosphoenolpyruvate, and pyruvate. Acetyl-CoA, another important precursor metabolite, is produced by oxidative decarboxylation of pyruvate. When the enzyme genes of this pathway are examined in completely sequenced genomes, the reaction steps of three-carbon compounds from glycerone-P to pyruvate form a conserved core module, which is found in almost all organisms and which sometimes contains operon structures in bacterial genomes. Gluconeogenesis is a synthesis pathway of glucose from noncarbohydrate precursors. It is essentially a reversal of glycolysis with minor variations of alternative paths.

Pyruvate oxidation, pyruvate => acetyl-CoA (module M00307, complete in this genome):
1) Pyruvate + Thiamin diphosphate => 2-(alpha-Hydroxyethyl)thiamine diphosphate. Pyruvate + Thiamin diphosphate <=> 2-(alpha-Hydroxyethyl)thiamine diphosphate + CO2 (R00014, EC 1.2.4.1). Catalysed by pyruvate dehydrogenase E1 component subunit alpha: Rh054_01970; pyruvate dehydrogenase E1 component subunit beta: Rh054_01975.
2) 2-(alpha-Hydroxyethyl)thiamine diphosphate + Enzyme N6-(lipoyl)lysine <=> [Dihydrolipoyllysine-residue acetyltransferase] S-acetyldihydrolipoyllysine + Thiamin diphosphate (R03270, EC 1.2.4.1). Catalysed by pyruvate dehydrogenase E1 component subunit alpha: Rh054_01970; pyruvate dehydrogenase E1 component subunit beta: Rh054_01975.
3) [Dihydrolipoyllysine-residue acetyltransferase] S-acetyldihydrolipoyllysine <=> Acetyl-CoA + Enzyme N6-(dihydrolipoyl)lysine. Acetyl-CoA + Enzyme N6-(dihydrolipoyl)lysine <=> CoA + [Dihydrolipoyllysine-residue acetyltransferase] S-acetyldihydrolipoyllysine (R02569, EC 2.3.1.12). Catalysed by pyruvate dehydrogenase E2 component (dihydrolipoyllysine-residue acetyltransferase): Rh054_03905.
  Alternative to steps 1-3: Pyruvate => Acetyl-CoA. Pyruvate + CoA + NAD+ <=> Acetyl-CoA + CO2 + NADH + H+ (R00209, EC 1.2.1.104). Catalysed by pyruvate dehydrogenase E1 component subunit alpha: Rh054_01970; pyruvate dehydrogenase E1 component subunit beta: Rh054_01975; dihydrolipoyl dehydrogenase: Rh054_04095, Rh054_06745; pyruvate dehydrogenase E2 component (dihydrolipoyllysine-residue acetyltransferase): Rh054_03905.
4) Enzyme N6-(dihydrolipoyl)lysine <=> Enzyme N6-(lipoyl)lysine. Enzyme N6-(dihydrolipoyl)lysine + NAD+ <=> Enzyme N6-(lipoyl)lysine + NADH + H+ (R07618, EC 1.8.1.4). Catalysed by dihydrolipoyl dehydrogenase: Rh054_04095, Rh054_06745.

Further reactions:
  Pyruvate <=> Phosphoenolpyruvate. ATP + Pyruvate + Orthophosphate <=> AMP + Phosphoenolpyruvate + Diphosphate (R00206, EC 2.7.9.1). Catalysed by pyruvate, orthophosphate dikinase: Rh054_03800.

Modules complete in this genome:
  Pyruvate oxidation, pyruvate => acetyl-CoA (M00307)
